One subsystem of 997873.77 (emmamglass/PATHGENN), a genome-scale metabolic model of Bacteroides caccae CL03T12C61: 20 reactions and 19 genes.
The model file names no subsystems; reactions are grouped by the subsystem or pathway that their identifiers have in BiGG, VMH, KEGG or MetaCyc, so a group may be only a fragment of its pathway.
Identifiers like dal:Dalk_2094 are KEGG genes, often of other species, which seem to stand in for this genome's matching genes.

1. L-2-Lysophosphatidylethanolamine aldehydohydrolase, EC 3.1.1.5
   L-1-Lysophosphatidylethanolamine + H2O ⇌ Carboxylic acid + H+ + Glycerophosphoethanolamine  (cytosol)
   Genes: dal:Dalk_2094 or aym:YM304_37040

2. 1-Acyl-sn-glycero-3-phosphoethanolamine aldehydohydrolase, EC 3.1.1.5
   L-2-Lysophosphatidylethanolamine + H2O ⇌ Carboxylic acid + H+ + Glycerophosphoethanolamine  (cytosol)
   Genes: dal:Dalk_2094 or aym:YM304_37040

3. 2-Lysophosphatidylcholine Acylhydrolase, EC 3.1.1.5
   2-Lysolecithin + H2O ⇌ Carboxylic acid + H+ + Glycerophosphocholine  (cytosol)
   Genes: dal:Dalk_2094 or aym:YM304_37040

4. Sn-Glycero-3-Phosphocholine Glycerophosphohydrolase, EC 3.1.4.2, 3.1.4.46
   Glycerophosphocholine + H2O → Choline + H+ + Glycerol-3-phosphate  (cytosol)
   Genes: bcac:CGC64_14310 or euz:DVS28_a5011 or btho:Btheta7330_01622

5. CDPdiacylglycerol:sn-glycerol-3-phosphate 3-phosphatidyltransferase, EC 2.7.8.5
   Glycerol-3-phosphate + CDP-diacylglycerol ⇌ CMP + Phosphatidylglycerophosphate + H+  (cytosol)
   Genes: bcac:CGC64_15870

6. Phosphatidylglycerophosphate phosphohydrolase, EC 3.1.3.27
   H2O + Phosphatidylglycerophosphate ⇌ Phosphatidylglycerol + Phosphate  (cytosol)
   Genes: bcac:CGC64_15880 or pit:PIN17_A0288

7. cardiolipin synthase, EC 2.7.8.-
   2 Phosphatidylglycerol ⇌ Cardiolipin + Glycerol  (cytosol)
   Genes: xph:XppCFBP6546_13635 or bcac:CGC64_06715 or abas:ACPOL_6827 or boa:Bovatus_02075

8. 1.1.1.8-RXN, EC 1.1.1.94
   NAD + Glycerol-3-phosphate ⇌ NADH + H+ + Glycerone-phosphate  (cytosol)
   Genes: bcac:CGC64_18430

9. Glycerol-3-Phosphate Dehydrogenase (Nad(P)+)-(Nadp), EC 1.1.1.94
   NADP + Glycerol-3-phosphate ⇌ NADPH + H+ + Glycerone-phosphate  (cytosol)
   Genes: bcac:CGC64_18430

10. Phosphatidylcholine phosphatidohydrolase, EC 3.1.4.4
   H2O + Lecithin ⇌ H+ + Choline + 1,2-diacyl-sn-glycerol 3-phosphate  (cytosol)
   Genes: pfg:AB870_00235

11. CTP:phosphatidate cytidyltransferase, EC 2.7.7.41
   CTP + 1,2-diacyl-sn-glycerol 3-phosphate ⇌ PPi + CDP-diacylglycerol  (cytosol)
   Genes: bcac:CGC64_06835

12. Phosphatidylethanolamine phosphatidohydrolase, EC 3.1.4.4
   H2O + Phosphatidylethanolamine ⇌ H+ + Aminoethanol + 1,2-diacyl-sn-glycerol 3-phosphate  (cytosol)
   Genes: pfg:AB870_00235

13. 2-Acyl-sn-glycero-3-phosphocholine acylhydrolase, EC 3.1.1.5
   3-Lysolecithin + H2O ⇌ Fatty acid + H+ + Glycerophosphocholine  (cytosol)
   Genes: dal:Dalk_2094 or aym:YM304_37040

14. Glycerophosphodiester phosphodiesterase (Glycerophosphoethanolamine), EC 3.1.4.2, 3.1.4.46
   Glycerophosphoethanolamine + H2O → Aminoethanol + H+ + Glycerol-3-phosphate  (cytosol)
   Genes: bcac:CGC64_14310 or euz:DVS28_a5011 or btho:Btheta7330_01622

15. CDPglycerol phosphoglycerohydrolase, EC 3.6.1.16
   CDPglycerol + H2O → CMP + 2 H+ + Glycerol-3-phosphate  (cytosol)
   Genes: bcac:CGC64_03390

16. Phsophatidyl-L-serine carboxy-lyase, EC 4.1.1.65
   H+ + ps_BS ⇌ CO2 + Phosphatidylethanolamine  (cytosol)
   Genes: bcac:CGC64_00295

17. S-Adenosyl-L-methionine:phosphatidylethanolamine N-methyltransferase, EC 2.1.1.17
   Phosphatidylethanolamine + S-Adenosyl-L-methionine ⇌ Phosphatidyl-N-methylethanolamine + S-Adenosyl-homocysteine + H+  (cytosol)
   Genes: merd:EB233_03665

18. S-Adenosyl-L-Methionine:Phosphatidyl-N-Dimethylethanolamine N-Methyltransferase, EC 2.1.1.71
   Phosphatidyl-N-dimethylethanolamine + S-Adenosyl-L-methionine ⇌ Lecithin + S-Adenosyl-homocysteine + H+  (cytosol)
   Genes: merd:EB233_03665

19. Phosphatidyl-N-Methylethanolamine N-Methyltransferase, EC 2.1.1.71
   S-Adenosyl-L-methionine + Phosphatidyl-N-methylethanolamine ⇌ S-Adenosyl-homocysteine + H+ + Phosphatidyl-N-dimethylethanolamine  (cytosol)
   Genes: merd:EB233_03665

20. Cholinephosphate Cytidylyltransferase, EC 2.7.7.15
   Phosphocholine + CTP ⇌ CDPcholine + PPi  (cytosol)
   Genes: amu:Amuc_1747

Subsystem: Glycerophospholipid metabolism